# Glycolysis / Gluconeogenesis - Dehalobacter sp. TBBPA1
KEGG pathway deht00010
Organism: Dehalobacter sp. TBBPA1 (Prokaryotes > Bacteria > Clostridia > Dehalobacter)
Genes are placed on KEGG's reference pathway by orthology. The organism may not use every step.
Only part of this genome's gene assignments is listed here.
Class: Metabolism > Carbohydrate metabolism

Reactions:
- Phosphoenolpyruvate => Pyruvate. ATP + Pyruvate <=> ADP + Phosphoenolpyruvate (R00200, EC 2.7.1.40). Catalysed by pyruvate kinase: pyk (AB3489_07875).
